One subsystem of Prokaryote_Universal (emmamglass/reconstructor), a genome-scale metabolic model of an organism or community that the file does not name: 4 reactions.
The model file names no subsystems; reactions are grouped by the subsystem or pathway that their identifiers have in BiGG, VMH, KEGG or MetaCyc, so a group may be only a fragment of its pathway.

- dTDP-4-oxo-6-deoxy-D-glucose <-> dTDP-4-oxo-L-rhamnose in the cytosol. Dtdp-4-Dehydrorhamnose 3,5-Epimerase (EC 5.1.3.13), no gene assigned.
- NADP + dTDP-rhamnose <-> NADPH + H+ + dTDP-4-oxo-L-rhamnose in the cytosol. Dtdp-4-Keto-L-Rhamnose Reductase (EC 1.1.1.133), no gene assigned.
- NADP + dTDP-rhamnose <-> NADPH + H+ + dTDP-4-oxo-L-rhamnose in the cytosol. DTDPDEHYRHAMREDUCT-RXN (EC 1.1.1.133), no gene assigned.
- NADP + dTDP-rhamnose <-> NADPH + H+ + dTDP-4-oxo-L-rhamnose in the cytosol. DTDPDEHYRHAMREDUCT-RXN (EC 1.1.1.133), no gene assigned.

Subsystem: dTDP-L-rhamnose biosynthesis